AGORA2 Escherichia coli DEC14B: Flavonoid, isoflavonoid, and polyphenol metabolism
Organism: Escherichia coli DEC14B
23 reactions and 21 genes.

1. S-Adenosyl-L-methionine:zymosterol C-methyltransferase (AMZMT)
   S-Adenosyl-L-methionine + zymosterol <-> S-Adenosyl-L-homocysteine + Fecosterol + H+  (cytosol)
   Genes: BE76_RS08475 or WP_000816232.1

2. S-Adenosyl-L-methionine: Cycloartenol Methyltransferase (CARTNLMT)
   S-Adenosyl-L-methionine + Cycloartenol <-> 24-Methylenecycloartanol + S-Adenosyl-L-homocysteine + H+  (cytosol)
   Genes: BE76_RS08475 or WP_000816232.1

3. S-Adenosyl-L-methionine:cytochrome-c-L-lysine N6-methyltransferase (CCLYSMT)
   Protein N6,N6-dimethyl-L-lysine + S-Adenosyl-L-methionine <-> Protein N6,N6,N6-trimethyl-L-lysine + S-Adenosyl-L-homocysteine  (cytosol)
   Genes: BE76_RS11295

4. S-Adenosyl-L-methionine:calmodulin-L-lysine N6-methyltransferase (CLYSMT)
   S-Adenosyl-L-methionine + Calmodulin L-lysine <-> S-Adenosyl-L-homocysteine + Calmodulin N6-methyl-L-lysine + H+  (cytosol)
   Genes: BE76_RS11295

5. S-adenosyl-L-methionine:16-methoxy-2,3-dihydro-3-hydroxytabersonine N-methyltransferase (MDHHTMT)
   16-Methoxy-2,3-dihydro-3-hydroxytabersonine + S-Adenosyl-L-methionine <-> S-Adenosyl-L-homocysteine + Deacetoxyvindoline + H+  (cytosol)
   Genes: WP_000805455.1 or BE76_RS22395

6. S-Adenosyl-L-methionine:5,7,4-trihydroxyflavone 4-O-methyltransferase (SMTHFMT)
   S-Adenosyl-L-methionine + Apigenin <-> Acacetin + S-Adenosyl-L-homocysteine + H+  (cytosol)
   Genes: BE76_RS14100 or WP_000098913.1

7. hydroxycinnamoyl-CoA:anthocyanidin 3,5-diglucoside 5-O-glucoside-6-O-hydroxycinnamoyltransferase (HCCOAHCLT)
   Caffeoyl-CoA + Pelargonidin 3,5-di-beta-D-glucoside <-> CoA + H+ + Pelargonidin 3-glucoside 5-caffeoylglucoside  (cytosol)
   Genes: BE76_RS03770

8. hydroxycinnamoyl-CoA:anthocyanidin 3,5-diglucoside 5-O-glucoside-6-O-hydroxycinnamoyltransferase (HCCOAHCMLT)
   Caffeoyl-CoA + Delphinidin 3,5-diglucoside <-> CoA + Delphinidin 3-glucoside 5-caffoyl-glucoside + H+  (cytosol)
   Genes: BE76_RS03770

9. hydroxycinnamoyl-CoA:anthocyanidin 3,5-diglucoside 5-O-glucoside-6-O-hydroxycinnamoyltransferase (HCCOAHCT)
   4-coumaroyl-CoA(4-) + Pelargonidin 3,5-di-beta-D-glucoside <-> Pelargonidin 3-O-beta-D-glucoside 5-O-(6-coumaroyl-beta-D-glucoside) + CoA  (cytosol)
   Genes: BE76_RS03770

10. hydroxycinnamoyl-CoA:anthocyanidin 3,5-diglucoside 5-O-glucoside-6-O-hydroxycinnamoyltransferase (HCLCOAHCT)
   4-coumaroyl-CoA(4-) + Delphinidin 3,5-diglucoside <-> Delphinidin 3-O-beta-D-glucoside 5-O-(6-coumaroyl-beta-D-glucoside) + CoA  (cytosol)
   Genes: BE76_RS03770

11. hydroxycinnamoyl-CoA:anthocyanidin 3,5-diglucoside 5-O-glucoside-6-O-hydroxycinnamoyltransferase (HCMLCOAHCLT)
   Caffeoyl-CoA + Cyanin <-> Cyanidin 3-glucoside 5-caffeoylglucoside + CoA + H+  (cytosol)
   Genes: BE76_RS03770

12. hydroxycinnamoyl-CoA:anthocyanidin 3,5-diglucoside 5-O-glucoside-6-O-hydroxycinnamoyltransferase (HCMLCOAHCT)
   4-coumaroyl-CoA(4-) + Cyanin <-> Cyanidin 3-O-beta-D-glucoside 5-O-(6-coumaroyl-beta-D-glucoside) + CoA  (cytosol)
   Genes: BE76_RS03770

13. Kievitone-hydrate hydro-lyase (KVTNHHL)
   Kievitone hydrate <-> H2O + Kievitone  (cytosol)
   Genes: BE76_RS15810

14. 4-Methylumbelliferyl-acetate acylhydrolase (MBFRLAAH)
   4-Methylumbelliferyl acetate + H2O <-> Acetate + H+ + Hymecromone  (cytosol)
   Genes: WP_000801838.1 or BE76_RS20675

15. Malonyl-CoA:anthranilate N-malonyltransferase (MCOAMT)
   anthranilate + Malonyl-CoA <-> CoA + N-Malonylanthranilate  (cytosol)
   Genes: BE76_RS22240 or WP_001186650.1

16. (R)-mandelate:NAD+ 2-oxidoreductase (MNDLTOR)
   NAD+ + (R)-Mandelate <-> Benzoylformate + H+ + NADH  (cytosol)
   Genes: WP_001289162.1 or WP_000799956.1 or BE76_RS05395

17. quercetin:oxygen 2,3-oxidoreductase (decyclizing) (QRCTNOR)
   O2 + Quercetin <-> 2-Protocatechoylphloroglucinolcarboxylate + carbon monoxide  (cytosol)
   Genes: WP_000639811.1

18. (R)-(+)-Citronellal:NAD+ Oxidoreductase (RCTRNLOR)
   H2O + NAD+ + (R)-(+)-Citronellal <-> Citronellate + 2 H+ + NADH  (cytosol)
   Genes: BE76_RS05395 or WP_000799956.1 or WP_001289162.1

19. (S)-(-)-Citronellal:NAD+ Oxidoreductase (SCTRNLOR)
   H2O + NAD+ + (S)-3,7-Dimethyloct-6-enal <-> Citronellate + 2 H+ + NADH  (cytosol)
   Genes: WP_001289162.1 or BE76_RS05395 or WP_000799956.1

20. thiomorpholine-3-carboxylate:NADP+ 5,6-oxidoreductase (TMCOR)
   NADP+ + Thiomorpholine 3-carboxylate <-> 3,4-Dehydrothiomorpholine-3-carboxylate + H+ + NADPH  (cytosol)
   Genes: BE76_RS17580 or WP_001028096.1

21. thiomorpholine-3-carboxylate:NAD+ 5,6-oxidoreductase (TMRPNCOR)
   NAD+ + Thiomorpholine 3-carboxylate <-> 3,4-Dehydrothiomorpholine-3-carboxylate + H+ + NADH  (cytosol)
   Genes: WP_001028096.1 or BE76_RS17580

22. violaxanthin-neoxanthin isomerase (epoxide-opening) (VXNTHNNI)
   Violaxanthin <-> Neoxanthin  (cytosol)
   Genes: BE76_RS00075 or BE76_RS18800

23. violaxanthin-neoxanthin isomerase (epoxide-opening) (VXTHNNXI)
   9-cis-Neoxanthin <-> 9-cis-Violaxanthin  (cytosol)
   Genes: BE76_RS18800 or BE76_RS00075

Genes: BE76_RS08475, WP_000816232.1, BE76_RS11295, BE76_RS03770, BE76_RS15810, WP_000801838.1, BE76_RS20675, BE76_RS22240, WP_001186650.1, WP_000805455.1, BE76_RS22395, WP_001289162.1, WP_000799956.1, BE76_RS05395, WP_000639811.1, BE76_RS14100, WP_000098913.1, BE76_RS17580, WP_001028096.1, BE76_RS00075, BE76_RS18800